Andres (Talon-Jost/SynCom): ethylene biosynthesis I (plants)
Organism: an organism or community that the file does not name
3 reactions and 2 genes.

- H2O + ATP + L-Methionine → PPi + Phosphate + H+ + S-Adenosyl-L-methionine in the cytosol. ATP:L-methionine S-adenosyltransferase (EC 2.5.1.6, 2.4.2.13), encoded by gnl_DSMZ_unitig_0_quiver_consensus_6555667_6556854.
- S-Adenosyl-L-methionine ⇌ H+ + 5-Methylthioadenosine + 1-Aminocyclopropane-1-carboxylate in the cytosol. S-adenosyl-L-methionine methylthioadenosine-lyase (1-aminocyclopropane-1-carboxylate-forming) (EC 4.4.1.14), encoded by gnl_DSMZ_unitig_0_quiver_consensus_5721931_5720801.
- H2O + ATP + Selenomethionine → PPi + Phosphate + H+ + Se-Adenosylselenomethionine in the cytosol. ATP:L-selenomethione S-adenosyltransferase (EC 2.5.1.6, 2.4.2.13), encoded by gnl_DSMZ_unitig_0_quiver_consensus_6555667_6556854.

Genes: gnl_DSMZ_unitig_0_quiver_consensus_6555667_6556854, gnl_DSMZ_unitig_0_quiver_consensus_5721931_5720801